Pentose and glucuronate interconversions in Homo sapiens
Subsystem of blankName (saracardoso/Metabolic_Models), a genome-scale metabolic model of Homo sapiens. It holds 15 reactions and 13 genes.

1. MAR04592, EC 1.1.1.21
   D-xylose + H+ + NADPH <=> NADP+ + xylitol  (cytosol)
   Genes: AKR1B1 or AKR1B10
   Rhea 27448, 27445; KEGG R01431; MetaNetX MNXR105261

2. MAR04591, EC 1.1.1.15
   NAD+ + xylitol => H+ + L-xylulose + NADH  (cytosol)
   Genes: PECR or MECR
   Evidence: PMID 13373783
   KEGG R05831; MetaNetX MNXR105262 Closed in the default model.

3. MAR04590, EC 1.1.1.10
   H+ + L-xylulose + NADPH => NADP+ + xylitol  (cytosol)
   Genes: DCXR
   Evidence: PMID 28341, 4397414, 6821187
   Rhea 17027, 17025; KEGG R01904; MetaNetX MNXR105265

4. MAR04593, EC 1.1.1.9
   NAD+ + xylitol => D-xylulose + H+ + NADH  (cytosol)
   Genes: SORD
   Rhea 20434, 20433; KEGG R01896; MetaNetX MNXR105262 Closed in the default model.

5. MAR04595, EC 2.7.1.17
   ADP + D-xylulose-5-phosphate + H+ <=> ATP + D-xylulose  (cytosol)
   Genes: XYLB
   KEGG R01639; MetaNetX MNXR105255

6. MAR08342
   H+ + L-xylulose + NADH <=> L-arabitol + NAD+  (cytosol)
   KEGG R01903; MetaNetX MNXR95187

7. MAR08341, EC 1.1.1.21, 1.1.1.2
   H+ + L-arabinose + NADPH => L-arabitol + NADP+  (cytosol)
   Genes: AKR7A2 or AKR1B1 or AKR1A1
   KEGG R01759; MetaNetX MNXR95911

8. MAR08344
   glucuronate + H+ + NADPH <=> L-gulonate + NADP+  (endoplasmic reticulum)
   Genes: AKR1A1
   KEGG R01481; MetaNetX MNXR100472

9. MAR08352
   3-dehydro-L-gulonate + H+ + NADH => L-gulonate + NAD+  (cytosol)
   Genes: CRYL1
   Rhea 12892, 12889; KEGG R02640; MetaNetX MNXR100471 Closed in the default model.

10. MAR06537, EC 1.1.1.2
   glucuronate + H+ + NADPH <=> L-gulonate + NADP+  (cytosol)
   Genes: AKR1A1
   Evidence: PMID 1748675
   KEGG R01481; MetaNetX MNXR100472

11. MAR08353
   3-dehydro-L-gulonate + H+ => CO2 + L-xylulose  (cytosol)
   Rhea 11087, 11084; KEGG R01905; MetaNetX MNXR97362 Closed in the default model.

12. MAR08726
   ATP + D-ribulose => ADP + H+ + ribulose-5-phosphate  (cytosol)
   Genes: RBKS
   KEGG R01526; MetaNetX MNXR103432 Closed in the default model.

13. MAR08727, EC 2.4.1.117
   H2O + UDP-glucuronate => D-glucuronate 1-phosphate + 2 H+ + UMP  (cytosol)
   Genes: ALG5
   MetaNetX MNXR105055

14. MAR08728
   D-glucuronate 1-phosphate + H2O => glucuronate + Pi  (cytosol)
   MetaNetX MNXR100480

15. MAR08729, EC 4.1.1.35
   H2O + UDP-glucuronate => glucuronate + H+ + UDP  (cytosol)
   Genes: UXS1
   KEGG R08615; MetaNetX MNXR105069